2508949.3 (emmamglass/ProbioticsAndWomensHealth): Nicotinate and nicotinamide metabolism
Organism: Candidatus Borkfalkia ceftriaxoniphila
18 reactions and 18 genes.
The model file names no subsystems; reactions are grouped by the subsystem or pathway that their identifiers have in BiGG, VMH, KEGG or MetaCyc, so a group may be only a fragment of its pathway.
The model names genes by KEGG entries, such as tai:Taci_1071. These are probably homologs, not this organism's own genes.

reaction | equation | compartment | EC | gene rule | PMID
rxn38181_c: NAD diphosphatase | H2O + NAD -> Nicotinamide ribonucleotide + AMP + 2 H+ | cytosol | 3.6.1.22, 3.6.1.9 | tai:Taci_1071 or paih:ASL14_09140 | -
rxn30860_c: Nicotinamide ribonucleotide phosphohydrolase | H2O + Nicotinamide ribonucleotide <-> Phosphate + N-Ribosylnicotinamide | cytosol | 3.1.3.5 | hic:NTHIC486_01291 or cpas:Clopa_3896 | -
rxn15165_c: N-ribosylnicotinamide ribohydrolase | N-Ribosylnicotinamide + H2O -> Nicotinamide + beta-D-Ribofuranose + H+ | cytosol | 3.2.2.-, 3.2.2.1 | palb:EJC50_20280 | -
rxn38280_c: Nicotinamidase | H2O + Nicotinamide <-> NH3 + Niacin | cytosol | 3.5.1.19, 3.5.1.4 | csh:Closa_1661 | -
rxn31946_c: Nicotinate Phosphoribosyltransferase | PPi + Nicotinate ribonucleotide <-> Niacin + PRPP | cytosol | 2.4.2.11 | cmiu:B1H56_05055 or aaxa:NCTC10138_01451 | -
rxn02402_c: Nicotinate-Nucleotide:Pyrophosphate Phosphoribosyltransferase (Carboxylating) | H+ + PRPP + Quinolinate -> CO2 + PPi + Nicotinate ribonucleotide | cytosol | 2.4.2.19 | - | -
rxn02154_c: Deamino-NAD+ nucleotidohydrolase | Deamido-NAD + H2O <-> Nicotinate ribonucleotide + AMP + 2 H+ | cytosol | 3.6.1.22, 3.6.1.9 | tai:Taci_1071 or paih:ASL14_09140 | -
rxn02400_c: Nicotinate D-ribonucleotide phosphohydrolase | H2O + Nicotinate ribonucleotide -> Nicotinate D-ribonucleoside + Phosphate | cytosol | 3.1.3.5 | hic:NTHIC486_01291 or cpas:Clopa_3896 | -
rxn01647_c: Nicotinate D-ribonucleoside:orthophosphate ribosyltransferase | Nicotinate D-ribonucleoside + Phosphate <-> H+ + Niacin + Ribose 1-phosphate | cytosol | 2.4.2.1 | ntr:B0W44_13505 or ols:Olsu_1422 | -
rxn01646_c: N-Ribosylnicotinamide:orthophosphate ribosyltransferase | Phosphate + N-Ribosylnicotinamide <-> H+ + Nicotinamide + Ribose 1-phosphate | cytosol | 2.4.2.1 | ntr:B0W44_13505 or ols:Olsu_1422 | -
rxn35310_c: Atp:Nicotinamide-Nucleotide Adenylyltransferase, Nucleus | ATP + Nicotinate ribonucleotide -> PPi + Deamido-NAD | cytosol | 2.7.7.1, 2.7.7.18 | mul:MUL_3692 or clt:CM240_1495 | -
rxn33083_c: Nad(+) Synthase (Glutamine-Hydrolysing) | H2O + ATP + L-Glutamine + Deamido-NAD -> NAD + PPi + AMP + L-Glutamate + 2 H+ | cytosol | 6.3.5.1 | csci:HDCHBGLK_03386 | -
rxn01669_c: Nicotinamide-D-ribonucleotide amidohydrolase | H2O + Nicotinamide ribonucleotide <-> NH3 + Nicotinate ribonucleotide | cytosol | 3.5.1.42 | fnf:BSQ88_03410 | -
rxn35311_c: Atp:Nicotinamide-Nucleotide Adenylyltransferase, Nucleus | ATP + Nicotinamide ribonucleotide <-> NAD + PPi | cytosol | 2.7.7.1, 2.7.7.18 | mul:MUL_3692 or clt:CM240_1495 | -
rxn12749_c: 2,5-Dihydroxypyridine:Oxygen 5,6-Oxidoreductase | 2,5-Dihydroxypyridine + O2 -> N-Formyl maleamic acid + H+ | cytosol | 1.13.11.9 | has:Halsa_0295 | -
rxn20003_c: L-Aspartate Oxidase | O2 + L-Aspartate -> Iminoaspartate + H2O2 | cytosol | 1.4.3.16 | cct:CC1_05290 | -
rxn20661_c: Quinolinate Synthase | Glycerone-phosphate + Iminoaspartate -> 2 H2O + Phosphate + H+ + Quinolinate | cytosol | 2.5.1.72 | pxv:FXF36_08280 | -
rxn38696_c: Rxnbwi-19.X | ATP + NAD <-> NADP + ADP + H+ | cytosol | 2.7.1.23 | dca:Desca_2096 | -